A KEGG organism pathway
Organism: Mycobacterium tuberculosis variant bovis BCG Pasteur 1173P2 (Prokaryotes > Bacteria > Actinomycetota > Mycobacterium) (part 4 of 8)
Genes are placed on KEGG's reference pathway by orthology. The organism may not use every step.

Reaction sequence 45:
(2) L-Glutamyl 5-phosphate <=> L-Glutamate 5-semialdehyde. L-Glutamate 5-semialdehyde + Orthophosphate + NADP+ <=> L-Glutamyl 5-phosphate + NADPH + H+ (R03313, EC 1.2.1.41). Catalysed by glutamate-5-semialdehyde dehydrogenase: proA (BCG_2444c).
(3) L-Glutamate 5-semialdehyde <=> (S)-1-Pyrroline-5-carboxylate. L-Glutamate 5-semialdehyde <=> (S)-1-Pyrroline-5-carboxylate + H2O (R03314). Non-enzymatic.
(4) (S)-1-Pyrroline-5-carboxylate <=> L-Proline. Reaction R01251 (proC), as in step 3 of reaction sequence 42.

Reaction sequence 46:
(1) Triacylglycerol <=> 1,2-Diacyl-sn-glycerol. Triacylglycerol + H2O <=> 1,2-Diacyl-sn-glycerol + Fatty acid (R02250, EC 3.1.1.3). Catalysed by triacylglycerol lipase: PE_PGRS63 (BCG_3122c).
(2) 1,2-Diacyl-sn-glycerol <=> 1-Acylglycerol. 1,2-Diacyl-sn-glycerol + H2O <=> 1-Acylglycerol + Fatty acid (R02687, EC 3.1.1.3). Catalysed by triacylglycerol lipase: PE_PGRS63.
(3) 1-Acylglycerol <=> Glycerol. 1-Acylglycerol + H2O <=> Glycerol + Fatty acid (R01351, EC 3.1.1.23). Catalysed by acylglycerol lipase: BCG_0220.

Reaction sequence 47:
(1) Propanoyl-CoA <=> (S)-Methylmalonyl-CoA. ATP + Propanoyl-CoA + HCO3- <=> ADP + Orthophosphate + (S)-Methylmalonyl-CoA (R01859, EC 6.4.1.3). Catalysed by acetyl-CoA/propionyl-CoA/long-chain acyl-CoA carboxylase, biotin carboxylase, biotin carboxyl carrier protein: accA3; acetyl-CoA/propionyl-CoA carboxylase carboxyl transferase subunit: accD6; propionyl-CoA/long-chain acyl-CoA carboxylase carboxyl transferase subunit: accD5; acyl-CoA carboxylase epsilon subunit: BCG_3310.
(2) (S)-Methylmalonyl-CoA <=> (R)-Methylmalonyl-CoA. (R)-Methylmalonyl-CoA <=> (S)-Methylmalonyl-CoA (R02765, EC 5.1.99.1). Catalysed by methylmalonyl-CoA/ethylmalonyl-CoA epimerase: BCG_1384c.
(3) (R)-Methylmalonyl-CoA <=> Succinyl-CoA (R00833, EC 5.4.99.2). Catalysed by methylmalonyl-CoA mutase: mutA (BCG_1555), mutB (BCG_1556).

Reaction sequence 48:
(1) Nitrate <=> Nitrite. Nitrite + Acceptor + H2O <=> Nitrate + Reduced acceptor (R00798, EC 1.7.99.-). Catalysed by nitrate reductase / nitrite oxidoreductase, alpha subunit: narG (BCG_1223), narX (BCG_1775c); nitrate reductase / nitrite oxidoreductase, beta subunit: narH (BCG_1224); nitrate reductase gamma subunit: narI (BCG_1226). Alternatively: Nitrate + Hydroquinone <=> Nitrite + Quinone + H2O (R09497, EC 1.7.5.1). Catalysed by nitrate reductase / nitrite oxidoreductase, alpha subunit: narG, narX; nitrate reductase / nitrite oxidoreductase, beta subunit: narH; nitrate reductase gamma subunit: narI.
(2) Nitrite <=> Ammonia. Ammonia + 3 NAD+ + 2 H2O <=> Nitrite + 3 NADH + 3 H+ (R00787, EC 1.7.1.15). Catalysed by nitrite reductase (NADH) large subunit: nirB (BCG_0290); nitrite reductase (NADH) small subunit: nirD (BCG_0291).

Reaction sequence 49:
(1) Pyruvate + Thiamin diphosphate => 2-(alpha-Hydroxyethyl)thiamine diphosphate. Pyruvate + Thiamin diphosphate <=> 2-(alpha-Hydroxyethyl)thiamine diphosphate + CO2 (R00014, EC 1.2.4.1, 2.2.1.6). Catalysed by pyruvate dehydrogenase E1 component: aceE (BCG_2258); acetolactate synthase I/II/III large subunit: ilvB1, ilvB2, ilvX; acetolactate synthase I/III small subunit: ilvN.
(2) 2-(alpha-Hydroxyethyl)thiamine diphosphate + Enzyme N6-(lipoyl)lysine <=> [Dihydrolipoyllysine-residue acetyltransferase] S-acetyldihydrolipoyllysine + Thiamin diphosphate (R03270, EC 1.2.4.1). Catalysed by pyruvate dehydrogenase E1 component: aceE.
(3) [Dihydrolipoyllysine-residue acetyltransferase] S-acetyldihydrolipoyllysine => Acetyl-CoA + Enzyme N6-(dihydrolipoyl)lysine. Acetyl-CoA + Enzyme N6-(dihydrolipoyl)lysine <=> CoA + [Dihydrolipoyllysine-residue acetyltransferase] S-acetyldihydrolipoyllysine (R02569, EC 2.3.1.12). Catalysed by pyruvate dehydrogenase E2 component (dihydrolipoyllysine-residue acetyltransferase): dlaT (BCG_2231).
- Alternative to steps 1-3: Pyruvate <=> Acetyl-CoA. Pyruvate + CoA + NAD+ <=> Acetyl-CoA + CO2 + NADH + H+ (R00209, EC 1.2.1.104). Catalysed by pyruvate dehydrogenase E1 component: aceE; dihydrolipoyl dehydrogenase: lpd; pyruvate dehydrogenase E2 component (dihydrolipoyllysine-residue acetyltransferase): dlaT. Alternatively: 2 Reduced ferredoxin + Acetyl-CoA + CO2 + 2 H+ <=> 2 Oxidized ferredoxin + Pyruvate + CoA (R01196, EC 1.2.7.11). Catalysed by 2-oxoglutarate/2-oxoacid ferredoxin oxidoreductase subunit alpha: BCG_2475c; 2-oxoglutarate/2-oxoacid ferredoxin oxidoreductase subunit beta: BCG_2474c.
(4) Enzyme N6-(dihydrolipoyl)lysine <=> Enzyme N6-(lipoyl)lysine. Reaction R07618 (lpd), as in step 6 of reaction sequence 4.

Reaction sequence 50:
(1) Phosphatidate <=> CDP-diacylglycerol. CTP + Phosphatidate <=> Diphosphate + CDP-diacylglycerol (R01799, EC 2.7.7.41). Catalysed by phosphatidate cytidylyltransferase: cdsA (BCG_2902c).
(2) CDP-diacylglycerol <=> Phosphatidylserine. CDP-diacylglycerol + L-Serine <=> CMP + Phosphatidylserine (R01800, EC 2.7.8.8). Catalysed by CDP-diacylglycerol---serine O-phosphatidyltransferase: pssA (BCG_0475c).
(3) Phosphatidylserine <=> Phosphatidylethanolamine. Phosphatidylserine <=> Phosphatidylethanolamine + CO2 (R02055, EC 4.1.1.65). Catalysed by phosphatidylserine decarboxylase: psd (BCG_0476c).

Reaction sequence 51:
(1) D-Fructose 6-phosphate <=> D-Mannose 6-phosphate. D-Mannose 6-phosphate <=> D-Fructose 6-phosphate (R00772, EC 5.3.1.8). Catalysed by mannose-6-phosphate isomerase: manA (BCG_3284c).
(2) D-Mannose 6-phosphate <=> D-Mannose 1-phosphate (R01818, EC 5.4.2.8). Catalysed by phosphomannomutase: manB (BCG_3286c), pmmB (BCG_3373).
(3) D-Mannose 1-phosphate <=> GDP-mannose. GTP + D-Mannose 1-phosphate <=> Diphosphate + GDP-mannose (R00885, EC 2.7.7.13). Catalysed by mannose-1-phosphate guanylyltransferase: manC (BCG_3293c).

Reaction sequence 52:
(1) L-Serine <=> O-Acetyl-L-serine. L-Serine + Acetyl-CoA <=> O-Acetyl-L-serine + CoA (R00586, EC 2.3.1.30). Catalysed by serine O-acetyltransferase: BCG_2357.
(2) O-Acetyl-L-serine + Hydrogen sulfide <=> L-Cysteine. O-Acetyl-L-serine + Hydrogen sulfide <=> L-Cysteine + Acetate (R00897, EC 2.5.1.47). Catalysed by cysteine synthase: cysK1 (BCG_2356), BCG_3743.

Reaction sequence 53:
(1) alpha-D-Galactose <=> alpha-D-Galactose 1-phosphate. ATP + alpha-D-Galactose <=> ADP + alpha-D-Galactose 1-phosphate (R01092, EC 2.7.1.6). Catalysed by galactokinase: galK (BCG_0666).
(2) alpha-D-Galactose 1-phosphate <=> UDP-alpha-D-galactose. UDP-glucose + alpha-D-Galactose 1-phosphate <=> D-Glucose 1-phosphate + UDP-alpha-D-galactose (R00955, EC 2.7.7.12). Catalysed by UDPglucose--hexose-1-phosphate uridylyltransferase: galT (BCG_0665).

Reaction sequence 54:
(1) Acetyl-CoA <=> Acetyl phosphate. Acetyl-CoA + Orthophosphate <=> CoA + Acetyl phosphate (R00230, EC 2.3.1.8). Catalysed by phosphate acetyltransferase: pta (BCG_0447).
(2) Acetyl phosphate <=> Acetate. ATP + Acetate <=> ADP + Acetyl phosphate (R00315, EC 2.7.2.1). Catalysed by acetate kinase: ackA (BCG_0448).

Reaction sequence 55:
(1) UDP-glucose <=> UDP-alpha-D-galactose (R00291, EC 5.1.3.2). Catalysed by UDP-glucose 4-epimerase: galE2 (BCG_0544), galE1 (BCG_3692c).
(2) UDP-alpha-D-galactose <=> UDP-alpha-D-galactofuranose (R00505, EC 5.4.99.9). Catalysed by UDP-galactopyranose mutase: glf (BCG_3871c).

Reaction sequence 56 (genes listed for only part of it):
(1) GTP <=> Formamidopyrimidine nucleoside triphosphate. GTP + H2O <=> Formamidopyrimidine nucleoside triphosphate (R00428, EC 3.5.4.16). Catalysed by GTP cyclohydrolase IA: folE (BCG_3673c).
(2) Formamidopyrimidine nucleoside triphosphate <=> 2,5-Diaminopyrimidine nucleoside triphosphate. Formamidopyrimidine nucleoside triphosphate + H2O <=> 2,5-Diaminopyrimidine nucleoside triphosphate + Formate (R05046, EC 3.5.4.16). Catalysed by GTP cyclohydrolase IA: folE.
(3) 2,5-Diaminopyrimidine nucleoside triphosphate <=> 2,5-Diamino-6-(5'-triphosphoryl-3',4'-trihydroxy-2'-oxopentyl)-amino-4-oxopyrimidine (R05048, EC 3.5.4.16). Catalysed by GTP cyclohydrolase IA: folE.
(4) 2,5-Diamino-6-(5'-triphosphoryl-3',4'-trihydroxy-2'-oxopentyl)-amino-4-oxopyrimidine <=> 7,8-Dihydroneopterin 3'-triphosphate. 7,8-Dihydroneopterin 3'-triphosphate + H2O <=> 2,5-Diamino-6-(5'-triphosphoryl-3',4'-trihydroxy-2'-oxopentyl)-amino-4-oxopyrimidine (R04639, EC 3.5.4.16). Catalysed by GTP cyclohydrolase IA: folE.
(5) 7,8-Dihydroneopterin 3'-triphosphate <=> Dihydroneopterin phosphate. Reaction R04638. No gene is listed for this step.
(6) Dihydroneopterin phosphate <=> 7,8-Dihydroneopterin. Reaction R04621. No gene is listed for this step.
(7) 7,8-Dihydroneopterin <=> 6-(Hydroxymethyl)-7,8-dihydropterin. 7,8-Dihydroneopterin <=> Glycolaldehyde + 6-(Hydroxymethyl)-7,8-dihydropterin (R03504, EC 4.1.2.25). Catalysed by 7,8-dihydroneopterin aldolase/epimerase/oxygenase: folB (BCG_3671c).
(8) 6-(Hydroxymethyl)-7,8-dihydropterin <=> 6-Hydroxymethyl-7,8-dihydropterin diphosphate. ATP + 6-(Hydroxymethyl)-7,8-dihydropterin <=> AMP + 6-Hydroxymethyl-7,8-dihydropterin diphosphate (R03503, EC 2.7.6.3). Catalysed by 2-amino-4-hydroxy-6-hydroxymethyldihydropteridine diphosphokinase: folK (BCG_3670c).
(9) From the product of step 7: 6-(Hydroxymethyl)-7,8-dihydropterin <=> Dihydropteroate. 6-(Hydroxymethyl)-7,8-dihydropterin + 4-Aminobenzoate <=> Dihydropteroate + H2O (R03066, EC 2.5.1.15). Catalysed by dihydropteroate synthase: folP2 (BCG_1267), folP1 (BCG_3672c).
(10) From the product of step 8: 6-Hydroxymethyl-7,8-dihydropterin diphosphate <=> Dihydropteroate. 6-Hydroxymethyl-7,8-dihydropterin diphosphate + 4-Aminobenzoate <=> Diphosphate + Dihydropteroate (R03067, EC 2.5.1.15). Catalysed by dihydropteroate synthase: folP2, folP1.
(11) Dihydropteroate <=> Dihydrofolate. ATP + Dihydropteroate + L-Glutamate <=> ADP + Orthophosphate + Dihydrofolate (R02237, EC 6.3.2.12, 6.3.2.17). Catalysed by dihydrofolate synthase / folylpolyglutamate synthase: folC (BCG_2467c).
(12) Dihydrofolate <=> Tetrahydrofolate. Tetrahydrofolate + NAD+ <=> Dihydrofolate + NADH + H+ (R00936, EC 1.5.1.3). Catalysed by dihydrofolate reductase: dfrA (BCG_2780c). Alternatively: Tetrahydrofolate + NADP+ <=> Dihydrofolate + NADPH + H+ (R00939, EC 1.5.1.3). Catalysed by dihydrofolate reductase: dfrA.

Reaction sequence 57 (genes listed for only part of it):
(1) Acetyl-CoA <=> Pyruvate. Reaction R01196 (BCG_2475c, BCG_2474c), as in the alternative to steps 1-3 of reaction sequence 49.
(2) Pyruvate <=> Phosphoenolpyruvate. ATP + Pyruvate + Orthophosphate <=> AMP + Phosphoenolpyruvate + Diphosphate (R00206, EC 2.7.9.1). Catalysed by pyruvate, orthophosphate dikinase: ppdK (BCG_1188c).
(3) Phosphoenolpyruvate <=> Oxaloacetate. Reaction R00345. No gene is listed for this step.
- Alternative to steps 2-3: Pyruvate <=> Oxaloacetate. ATP + Pyruvate + HCO3- <=> ADP + Orthophosphate + Oxaloacetate (R00344, EC 6.4.1.1). Catalysed by pyruvate carboxylase: pca (BCG_2988c).
(4) Oxaloacetate <=> (S)-Malate. Reaction R00342 (mdh), as in step 10 of reaction sequence 4.
(5) (S)-Malate <=> Fumarate. Reaction R01082 (fum), as in step 9 of reaction sequence 4.
(6) Fumarate <=> Succinate. Reaction R02164 (BCG_0286c, sdhA, BCG_0285c, sdhB, sdhC, sdhD, frdA, frdBC, frdD), as in step 8 of reaction sequence 4.
(7) Succinate <=> Succinyl-CoA. Reaction R00405 (sucD, sucC), as in step 7 of reaction sequence 4.
(8) Succinyl-CoA <=> 2-Oxoglutarate. Reaction R01197 (BCG_2475c, BCG_2474c), as in the alternative to steps 4-5 of reaction sequence 4.
(9) 2-Oxoglutarate <=> Isocitrate. Reaction R00267 (icd2, icd1), as in step 3 of reaction sequence 4.
(10) Isocitrate <=> cis-Aconitate. Reaction R01900 (acn), as in step 2 of reaction sequence 4.
(11) cis-Aconitate <=> Citrate. Reaction R01325 (acn), as in step 2 of reaction sequence 4.
(12) Citrate <=> (3S)-Citryl-CoA. Reaction R01322. No gene is listed for this step.
(13) (3S)-Citryl-CoA <=> Oxaloacetate + Acetyl-CoA. Reaction R00354. No gene is listed for this step.

Reaction sequence 58 (genes listed for only part of it):
(1) Uroporphyrinogen III <=> Precorrin 2. Reaction R03194 (cysG, hemD), as in step 6 of reaction sequence 17.
(2) Precorrin 2 <=> Precorrin 3A. S-Adenosyl-L-methionine + Precorrin 2 <=> S-Adenosyl-L-homocysteine + Precorrin 3A + H+ (R03948, EC 2.1.1.130). Catalysed by precorrin-2 C20-methyltransferase / precorrin-3B C17-methyltransferase: cobI (BCG_2085).
(3) Precorrin 3A <=> Precorrin 3B. Precorrin 3A + Oxygen + NADH + H+ <=> Precorrin 3B + NAD+ + H2O (R05217, EC 1.14.13.83). Catalysed by precorrin-3B synthase: cobG (BCG_2083).
(4) Precorrin 3B <=> Precorrin 4. S-Adenosyl-L-methionine + Precorrin 3B <=> S-Adenosyl-L-homocysteine + Precorrin 4 (R05180, EC 2.1.1.131). Catalysed by precorrin-2 C20-methyltransferase / precorrin-3B C17-methyltransferase: cobI.
(5) Precorrin 4 <=> Precorrin 5. S-Adenosyl-L-methionine + Precorrin 4 <=> S-Adenosyl-L-homocysteine + Precorrin 5 (R05181, EC 2.1.1.133). Catalysed by precorrin-4/cobalt-precorrin-4 C11-methyltransferase: cobM (BCG_2090c).
(6) Precorrin 5 <=> Precorrin 6X. Reaction R05219. No gene is listed for this step.
(7) Precorrin 6X <=> Precorrin 6Y. Precorrin 6Y + NADP+ <=> Precorrin 6X + NADPH + H+ (R05150, EC 1.3.1.54). Catalysed by precorrin-6A/cobalt-precorrin-6A reductase: cobK (BCG_2089c).
(8) Precorrin 6Y <=> Precorrin 8X. 2 S-Adenosyl-L-methionine + Precorrin 6Y <=> 2 S-Adenosyl-L-homocysteine + Precorrin 8X + CO2 (R05149, EC 2.1.1.132). Catalysed by precorrin-6B C5,15-methyltransferase / cobalt-precorrin-6B C5,C15-methyltransferase: cobLb (BCG_2091c).
(9) Precorrin 8X <=> Hydrogenobyrinate (R05177, EC 5.4.99.61). Catalysed by precorrin-8X/cobalt-precorrin-8 methylmutase: cobH (BCG_2084).
(10) Hydrogenobyrinate <=> Hydrogenobyrinate a,c diamide. Hydrogenobyrinate + 2 L-Glutamine + 2 ATP + 2 H2O <=> Hydrogenobyrinate a,c diamide + 2 Orthophosphate + 2 L-Glutamate + 2 ADP (R05224, EC 6.3.5.9). Catalysed by cobyrinic acid a,c-diamide synthase: cobB (BCG_2868c).
(11) Hydrogenobyrinate a,c diamide <=> Cob(II)yrinate a,c diamide. Hydrogenobyrinate a,c diamide + Cobalt ion + ATP + H2O <=> Cob(II)yrinate a,c diamide + Orthophosphate + ADP + H+ (R05227, EC 6.6.1.2). Catalysed by cobaltochelatase CobN: cobN (BCG_2081c).

Reaction sequence 59 (genes listed for only part of it):
(1) L-Glutamate <=> L-Glutamyl-tRNA(Glu). tRNA(Glu) + L-Glutamate + ATP <=> L-Glutamyl-tRNA(Glu) + Diphosphate + AMP (R05578, EC 6.1.1.17). Catalysed by glutamyl-tRNA synthetase: gltS (BCG_3013c).
(2) L-Glutamyl-tRNA(Glu) <=> (S)-4-Amino-5-oxopentanoate. Reaction R04109 (hemA), as in step 1 of reaction sequence 15.
(3) (S)-4-Amino-5-oxopentanoate <=> 5-Aminolevulinate. Reaction R02272 (hemL), as in step 2 of reaction sequence 15.
(4) 5-Aminolevulinate <=> Porphobilinogen. Reaction R00036 (hemB), as in step 3 of reaction sequence 15.
(5) Porphobilinogen <=> Hydroxymethylbilane. Reaction R00084 (hemC), as in step 4 of reaction sequence 15.
(6) Hydroxymethylbilane <=> Uroporphyrinogen III. Reaction R03165 (BCG_0298c, hemD), as in step 5 of reaction sequence 15.
(7) Uroporphyrinogen III <=> Coproporphyrinogen III. Reaction R03197 (hemE), as in step 6 of reaction sequence 15.
(8) Coproporphyrinogen III <=> Protoporphyrinogen IX. Reaction R03220 or R06895. No gene is listed for this step.
(9) Protoporphyrinogen IX <=> Protoporphyrin. Protoporphyrinogen IX + 3 Oxygen <=> Protoporphyrin + 3 Hydrogen peroxide (R03222, EC 1.3.3.4). Catalysed by protoporphyrinogen/coproporphyrinogen III oxidase: hemY.
(10) Protoporphyrin <=> Heme. Protoporphyrin + Fe2+ <=> Heme + 2 H+ (R00310, EC 4.98.1.1). Catalysed by protoporphyrin/coproporphyrin ferrochelatase: hemZ.

Reaction sequence 60 (genes listed for only part of it):
(1) GTP <=> 2,5-Diamino-6-(5-phospho-D-ribosylamino)pyrimidin-4(3H)-one. GTP + 4 H2O <=> Formate + 2,5-Diamino-6-(5-phospho-D-ribosylamino)pyrimidin-4(3H)-one + 2 Orthophosphate (R00425, EC 3.5.4.25). Catalysed by 3,4-dihydroxy 2-butanone 4-phosphate synthase / GTP cyclohydrolase II: ribA2 (BCG_1476), ribA1 (BCG_1979).
(2) 2,5-Diamino-6-(5-phospho-D-ribosylamino)pyrimidin-4(3H)-one <=> 5-Amino-6-(5'-phosphoribosylamino)uracil. 2,5-Diamino-6-(5-phospho-D-ribosylamino)pyrimidin-4(3H)-one + H2O <=> 5-Amino-6-(5'-phosphoribosylamino)uracil + Ammonia (R03459, EC 3.5.4.26). Catalysed by diaminohydroxyphosphoribosylaminopyrimidine deaminase / 5-amino-6-(5-phosphoribosylamino)uracil reductase: ribG (BCG_1470).
(3) 5-Amino-6-(5'-phosphoribosylamino)uracil <=> 5-Amino-6-(5'-phospho-D-ribitylamino)uracil. 5-Amino-6-(5'-phospho-D-ribitylamino)uracil + NADP+ <=> 5-Amino-6-(5'-phosphoribosylamino)uracil + NADPH + H+ (R03458, EC 1.1.1.193). Catalysed by diaminohydroxyphosphoribosylaminopyrimidine deaminase / 5-amino-6-(5-phosphoribosylamino)uracil reductase: ribG.
(4) 5-Amino-6-(5'-phospho-D-ribitylamino)uracil <=> 5-Amino-6-(1-D-ribitylamino)uracil. Reaction R07280. No gene is listed for this step.
(5) New starting compound: D-Ribulose 5-phosphate <=> L-3,4-Dihydroxybutan-2-one 4-phosphate. D-Ribulose 5-phosphate <=> L-3,4-Dihydroxybutan-2-one 4-phosphate + Formate (R07281, EC 4.1.99.12). Catalysed by 3,4-dihydroxy 2-butanone 4-phosphate synthase / GTP cyclohydrolase II: ribA2, ribA1.
(6) 5-Amino-6-(1-D-ribitylamino)uracil + L-3,4-Dihydroxybutan-2-one 4-phosphate <=> 6,7-Dimethyl-8-(D-ribityl)lumazine. 5-Amino-6-(1-D-ribitylamino)uracil + L-3,4-Dihydroxybutan-2-one 4-phosphate <=> 6,7-Dimethyl-8-(D-ribityl)lumazine + 2 H2O + Orthophosphate (R04457, EC 2.5.1.78). Catalysed by 6,7-dimethyl-8-ribityllumazine synthase: ribH (BCG_1477).
(7) 6,7-Dimethyl-8-(D-ribityl)lumazine <=> Riboflavin. 2 6,7-Dimethyl-8-(D-ribityl)lumazine <=> Riboflavin + 5-Amino-6-(1-D-ribitylamino)uracil (R00066, EC 2.5.1.9). Catalysed by riboflavin synthase: ribC (BCG_1473).
(8) Riboflavin <=> FMN. ATP + Riboflavin <=> ADP + FMN (R00549, EC 2.7.1.26). Catalysed by riboflavin kinase / FMN adenylyltransferase: ribF (BCG_2804c).
(9) FMN <=> FAD. ATP + FMN <=> Diphosphate + FAD (R00161, EC 2.7.7.2). Catalysed by riboflavin kinase / FMN adenylyltransferase: ribF.

Reaction sequence 61 (genes listed for only part of it):
(1) Chorismate <=> Isochorismate (R01717, EC 5.4.4.2). Catalysed by isochorismate synthase: entC_1 (BCG_3242), entC_2 (BCG_3335).
(2) Isochorismate <=> 2-Succinyl-5-enolpyruvyl-6-hydroxy-3-cyclohexene-1-carboxylate. Isochorismate + 2-Oxoglutarate <=> 2-Succinyl-5-enolpyruvyl-6-hydroxy-3-cyclohexene-1-carboxylate + CO2 (R08165, EC 2.2.1.9). Catalysed by 2-succinyl-5-enolpyruvyl-6-hydroxy-3-cyclohexene-1-carboxylate synthase: menD (BCG_0600).
(3) 2-Succinyl-5-enolpyruvyl-6-hydroxy-3-cyclohexene-1-carboxylate <=> (1R,6R)-6-Hydroxy-2-succinylcyclohexa-2,4-diene-1-carboxylate. Reaction R08166. No gene is listed for this step.
(4) (1R,6R)-6-Hydroxy-2-succinylcyclohexa-2,4-diene-1-carboxylate <=> 2-Succinylbenzoate. 2-Succinylbenzoate + H2O <=> (1R,6R)-6-Hydroxy-2-succinylcyclohexa-2,4-diene-1-carboxylate (R04031, EC 4.2.1.113). Catalysed by o-succinylbenzoate synthase: menC (BCG_0598).
(5) 2-Succinylbenzoate <=> 2-Succinylbenzoyl-CoA. ATP + 2-Succinylbenzoate + CoA <=> AMP + Diphosphate + 2-Succinylbenzoyl-CoA (R04030, EC 6.2.1.26). Catalysed by o-succinylbenzoate---CoA ligase: menE (BCG_0586c).
(6) 2-Succinylbenzoyl-CoA <=> 1,4-Dihydroxy-2-naphthoyl-CoA. 2-Succinylbenzoyl-CoA <=> 1,4-Dihydroxy-2-naphthoyl-CoA + H2O (R07263, EC 4.1.3.36). Catalysed by naphthoate synthase: menB (BCG_0592c).
(7) 1,4-Dihydroxy-2-naphthoyl-CoA <=> 1,4-Dihydroxy-2-naphthoate. 1,4-Dihydroxy-2-naphthoyl-CoA + H2O <=> 1,4-Dihydroxy-2-naphthoate + CoA (R07262, EC 3.1.2.28). Catalysed by 1,4-dihydroxy-2-naphthoyl-CoA hydrolase: BCG_1883.
(8) 1,4-Dihydroxy-2-naphthoate + all-trans-Polyprenyl diphosphate <=> Demethylmenaquinol. all-trans-Polyprenyl diphosphate + 1,4-Dihydroxy-2-naphthoate <=> Demethylmenaquinol + Diphosphate + CO2 (R10757, EC 2.5.1.74). Catalysed by 1,4-dihydroxy-2-naphthoate polyprenyltransferase: menA (BCG_0578c).
(9) Demethylmenaquinol <=> Menaquinol. Demethylmenaquinol + S-Adenosyl-L-methionine <=> Menaquinol + S-Adenosyl-L-homocysteine (R09736, EC 2.1.1.163). Catalysed by demethylmenaquinone methyltransferase / 2-methoxy-6-polyprenyl-1,4-benzoquinol methylase: menH (BCG_0603).

Reaction sequence 62 (genes listed for only part of it):
(1) L-Leucine <=> 4-Methyl-2-oxopentanoate. L-Leucine + 2-Oxoglutarate <=> 4-Methyl-2-oxopentanoate + L-Glutamate (R01090, EC 2.6.1.42). Catalysed by branched-chain amino acid aminotransferase: ilvE.
(2) 4-Methyl-2-oxopentanoate + Enzyme N6-(lipoyl)lysine => [Dihydrolipoyllysine-residue (2-methylpropanoyl)transferase] S-(3-methylbutanoyl)dihydrolipoyllysine. 4-Methyl-2-oxopentanoate + Thiamin diphosphate <=> 3-Methyl-1-hydroxybutyl-ThPP + CO2 (R07601, EC 1.2.4.4). Catalysed by 2-oxoisovalerate dehydrogenase E1 component subunit alpha: pdhA (BCG_2517c); 2-oxoisovalerate dehydrogenase E1 component subunit beta: pdhB (BCG_2516c). Then: 3-Methyl-1-hydroxybutyl-ThPP + Enzyme N6-(lipoyl)lysine <=> [Dihydrolipoyllysine-residue (2-methylpropanoyl)transferase] S-(3-methylbutanoyl)dihydrolipoyllysine + Thiamin diphosphate (R07602, EC 1.2.4.4). Catalysed by 2-oxoisovalerate dehydrogenase E1 component subunit alpha: pdhA; 2-oxoisovalerate dehydrogenase E1 component subunit beta: pdhB.
(3) [Dihydrolipoyllysine-residue (2-methylpropanoyl)transferase] S-(3-methylbutanoyl)dihydrolipoyllysine <=> 3-Methylbutanoyl-CoA + Enzyme N6-(dihydrolipoyl)lysine. 3-Methylbutanoyl-CoA + Enzyme N6-(dihydrolipoyl)lysine <=> CoA + [Dihydrolipoyllysine-residue (2-methylpropanoyl)transferase] S-(3-methylbutanoyl)dihydrolipoyllysine (R04097, EC 2.3.1.168). Catalysed by 2-oxoisovalerate dehydrogenase E2 component (dihydrolipoyl transacylase): pdhC (BCG_2515c).
(4) Enzyme N6-(dihydrolipoyl)lysine <=> Enzyme N6-(lipoyl)lysine. Reaction R07618 (lpd), as in step 6 of reaction sequence 4.
(5) From the product of step 3: 3-Methylbutanoyl-CoA <=> 3-Methylcrotonyl-CoA. 3-Methylbutanoyl-CoA + FAD <=> 3-Methylcrotonyl-CoA + FADH2 (R04095, EC 1.3.8.7). Catalysed by acyl-CoA dehydrogenase: fadE1, fadE2, fadE4, fadE13, fadE23.
(6) 3-Methylcrotonyl-CoA <=> 3-Methylglutaconyl-CoA. ATP + 3-Methylcrotonyl-CoA + HCO3- <=> ADP + Orthophosphate + 3-Methylglutaconyl-CoA (R04138, EC 6.4.1.4). Catalysed by 3-methylcrotonyl-CoA carboxylase alpha subunit: accA1 (BCG_2521c); 3-methylcrotonyl-CoA carboxylase beta subunit: accD1 (BCG_2522c).
(7) 3-Methylglutaconyl-CoA <=> (S)-3-Hydroxy-3-methylglutaryl-CoA. Reaction R02085. No gene is listed for this step.
(8) (S)-3-Hydroxy-3-methylglutaryl-CoA <=> Acetoacetate. Reaction R01360. No gene is listed for this step.

Reaction sequence 63 (genes listed for only part of it):
(1) Phosphoenolpyruvate + D-Erythrose 4-phosphate <=> 2-Dehydro-3-deoxy-D-arabino-heptonate 7-phosphate. Phosphoenolpyruvate + D-Erythrose 4-phosphate + H2O <=> 2-Dehydro-3-deoxy-D-arabino-heptonate 7-phosphate + Orthophosphate (R01826, EC 2.5.1.54). Catalysed by 3-deoxy-7-phosphoheptulonate synthase: aroG (BCG_2193c).
(2) 2-Dehydro-3-deoxy-D-arabino-heptonate 7-phosphate <=> 3-Dehydroquinate. 2-Dehydro-3-deoxy-D-arabino-heptonate 7-phosphate <=> 3-Dehydroquinate + Orthophosphate (R03083, EC 4.2.3.4). Catalysed by 3-dehydroquinate synthase: aroB (BCG_2560c).
(3) 3-Dehydroquinate <=> 3-Dehydroshikimate. 3-Dehydroquinate <=> 3-Dehydroshikimate + H2O (R03084, EC 4.2.1.10). Catalysed by 3-dehydroquinate dehydratase II: aroD (BCG_2559c).
(4) 3-Dehydroshikimate <=> Shikimate. Reaction R02413. No gene is listed for this step.
(5) Shikimate <=> Shikimate 3-phosphate. ATP + Shikimate <=> ADP + Shikimate 3-phosphate (R02412, EC 2.7.1.71). Catalysed by shikimate kinase: aroK (BCG_2561c).
(6) Shikimate 3-phosphate <=> 5-O-(1-Carboxyvinyl)-3-phosphoshikimate. Phosphoenolpyruvate + Shikimate 3-phosphate <=> Orthophosphate + 5-O-(1-Carboxyvinyl)-3-phosphoshikimate (R03460, EC 2.5.1.19). Catalysed by 3-phosphoshikimate 1-carboxyvinyltransferase: aroA_1 (BCG_3257), aroA_2 (BCG_3350).
(7) 5-O-(1-Carboxyvinyl)-3-phosphoshikimate <=> Chorismate. 5-O-(1-Carboxyvinyl)-3-phosphoshikimate <=> Chorismate + Orthophosphate (R01714, EC 4.2.3.5). Catalysed by chorismate synthase: aroF (BCG_2562c).

Reaction sequence 64:
(1) Chorismate <=> Anthranilate. Chorismate + Ammonia <=> Anthranilate + Pyruvate + H2O (R00985, EC 4.1.3.27). Catalysed by anthranilate synthase component I: trpE (BCG_1647). Alternatively: Chorismate + L-Glutamine <=> Anthranilate + Pyruvate + L-Glutamate (R00986, EC 4.1.3.27). Catalysed by anthranilate synthase component I: trpE.
(2) Anthranilate <=> N-(5-Phospho-D-ribosyl)anthranilate. N-(5-Phospho-D-ribosyl)anthranilate + Diphosphate <=> Anthranilate + 5-Phospho-alpha-D-ribose 1-diphosphate (R01073, EC 2.4.2.18). Catalysed by anthranilate phosphoribosyltransferase: trpD (BCG_2208c).
(3) N-(5-Phospho-D-ribosyl)anthranilate <=> 1-(2-Carboxyphenylamino)-1-deoxy-D-ribulose 5-phosphate (R03509, EC 5.3.1.24). Catalysed by phosphoribosyl isomerase A: hisA.
(4) 1-(2-Carboxyphenylamino)-1-deoxy-D-ribulose 5-phosphate <=> Indoleglycerol phosphate. 1-(2-Carboxyphenylamino)-1-deoxy-D-ribulose 5-phosphate <=> Indoleglycerol phosphate + CO2 + H2O (R03508, EC 4.1.1.48). Catalysed by indole-3-glycerol phosphate synthase: trpC (BCG_1649).
(5) Indoleglycerol phosphate <=> L-Tryptophan. L-Serine + Indoleglycerol phosphate <=> L-Tryptophan + D-Glyceraldehyde 3-phosphate + H2O (R02722, EC 4.2.1.20). Catalysed by tryptophan synthase alpha chain: trpA (BCG_1651); tryptophan synthase beta chain: trpB (BCG_1650).

Reaction sequence 65:
(1) L-Glutamine <=> Carbamoyl phosphate. Reaction R00575 (carB, carA), as in step 2 of reaction sequence 22.
(2) Carbamoyl phosphate <=> N-Carbamoyl-L-aspartate. Carbamoyl phosphate + L-Aspartate <=> Orthophosphate + N-Carbamoyl-L-aspartate (R01397, EC 2.1.3.2). Catalysed by aspartate carbamoyltransferase catalytic subunit: pyrB (BCG_1441).
(3) N-Carbamoyl-L-aspartate <=> (S)-Dihydroorotate. (S)-Dihydroorotate + H2O <=> N-Carbamoyl-L-aspartate (R01993, EC 3.5.2.3). Catalysed by dihydroorotase: pyrC (BCG_1442).
(4) (S)-Dihydroorotate <=> Orotate. (S)-Dihydroorotate + Quinone <=> Orotate + Hydroquinone (R01868, EC 1.3.5.2). Catalysed by dihydroorotate dehydrogenase: pyrD (BCG_2156).
(5) Orotate + 5-Phospho-alpha-D-ribose 1-diphosphate <=> Orotidine 5'-phosphate. Orotidine 5'-phosphate + Diphosphate <=> Orotate + 5-Phospho-alpha-D-ribose 1-diphosphate (R01870, EC 2.4.2.10). Catalysed by orotate phosphoribosyltransferase: pyrE (BCG_0420c).
(6) Orotidine 5'-phosphate <=> UMP. Orotidine 5'-phosphate <=> UMP + CO2 (R00965, EC 4.1.1.23). Catalysed by orotidine-5'-phosphate decarboxylase: pyrF (BCG_1446).

Reaction sequence 66:
(1) 5-Amino-6-(1-D-ribitylamino)uracil <=> 5-Amino-5-(4-hydroxybenzyl)-6-(D-ribitylimino)-5,6-dihydrouracil. 5-Amino-6-(1-D-ribitylamino)uracil + L-Tyrosine + S-Adenosyl-L-methionine <=> 5-Amino-5-(4-hydroxybenzyl)-6-(D-ribitylimino)-5,6-dihydrouracil + Iminoglycine + L-Methionine + 5'-Deoxyadenosine (R12161, EC 2.5.1.147). Catalysed by FO synthase: fbiC (BCG_1236).
(2) 5-Amino-5-(4-hydroxybenzyl)-6-(D-ribitylimino)-5,6-dihydrouracil <=> 7,8-Didemethyl-8-hydroxy-5-deazariboflavin. 5-Amino-5-(4-hydroxybenzyl)-6-(D-ribitylimino)-5,6-dihydrouracil + S-Adenosyl-L-methionine <=> 7,8-Didemethyl-8-hydroxy-5-deazariboflavin + Ammonia + L-Methionine + 5'-Deoxyadenosine (R12162, EC 4.3.1.32). Catalysed by FO synthase: fbiC.
(3) New starting compound: (2S)-2-Phospholactate <=> (2S)-Lactyl-2-diphospho-5'-guanosine. (2S)-2-Phospholactate + GTP <=> (2S)-Lactyl-2-diphospho-5'-guanosine + Diphosphate (R09397, EC 2.7.7.68). Catalysed by 2-phospho-L-lactate/phosphoenolpyruvate guanylyltransferase: BCG_3004.
(4) (2S)-Lactyl-2-diphospho-5'-guanosine + 7,8-Didemethyl-8-hydroxy-5-deazariboflavin <=> Coenzyme F420-0. 7,8-Didemethyl-8-hydroxy-5-deazariboflavin + (2S)-Lactyl-2-diphospho-5'-guanosine <=> Coenzyme F420-0 + GMP (R09398, EC 2.7.8.28). Catalysed by LPPG:FO 2-phospho-L-lactate transferase: fbiA (BCG_3290).
(5) Coenzyme F420-0 <=> Coenzyme F420-1. Coenzyme F420-0 + GTP + L-Glutamate <=> Coenzyme F420-1 + GDP + Orthophosphate (R09399, EC 6.3.2.31). Catalysed by dehydro coenzyme F420 reductase / coenzyme F420-0:L-glutamate ligase / coenzyme F420-1:gamma-L-glutamate ligase: fbiB (BCG_3291).
(6) Coenzyme F420-1 <=> Coenzyme F420. Coenzyme F420-1 + GTP + L-Glutamate <=> Coenzyme F420 + GDP + Orthophosphate (R09400, EC 6.3.2.34). Catalysed by dehydro coenzyme F420 reductase / coenzyme F420-0:L-glutamate ligase / coenzyme F420-1:gamma-L-glutamate ligase: fbiB.

Reaction sequence 67 (genes listed for only part of it):
(1) Sulfur-carrier protein <=> Adenylyl-[sulfur-carrier protein]. Reaction R07459. No gene is listed for this step.
(2) Adenylyl-[sulfur-carrier protein] <=> Thiocarboxy-[sulfur-carrier protein]. Reaction R07461. No gene is listed for this step.
(3) New starting compound: Glycine <=> Iminoglycine. Glycine + Oxygen <=> Iminoglycine + Hydrogen peroxide (R07463, EC 1.4.3.19). Catalysed by glycine oxidase: thiO (BCG_0454).
(4) 1-Deoxy-D-xylulose 5-phosphate + Iminoglycine + Thiocarboxy-[sulfur-carrier protein] <=> 2-[(2R,5Z)-2-Carboxy-4-methylthiazol-5(2H)-ylidene]ethyl phosphate. 1-Deoxy-D-xylulose 5-phosphate + Iminoglycine + Thiocarboxy-[sulfur-carrier protein] <=> 2-[(2R,5Z)-2-Carboxy-4-methylthiazol-5(2H)-ylidene]ethyl phosphate + Sulfur-carrier protein + 2 H2O (R10247, EC 2.8.1.10). Catalysed by thiazole synthase: thiG (BCG_0456).
(5) 2-[(2R,5Z)-2-Carboxy-4-methylthiazol-5(2H)-ylidene]ethyl phosphate <=> 2-(2-Carboxy-4-methylthiazol-5-yl)ethyl phosphate. Reaction R09977. No gene is listed for this step.

Name of this pathway: Metabolic pathways - Mycobacterium tuberculosis variant bovis BCG Pasteur 1173P2
KEGG pathway mbb01100
